# Metabolic pathways - Streptomyces coelicolor (part 3 of 10)
KEGG pathway sco01100
Organism: Streptomyces coelicolor (Prokaryotes > Bacteria > Actinomycetota > Streptomyces)
The steps and any description are KEGG's general ones. This genome's genes are matched to them by orthology.

[Purine degradation, xanthine => urea (module M00546, complete in this genome)]
(1) Xanthine <=> Urate. Xanthine + NAD+ + H2O <=> Urate + NADH + H+ (R02103, EC 1.17.1.4). Catalysed by xanthine dehydrogenase YagR molybdenum-binding subunit: SCF42.01 (SCO0691), 2SCG38.25c (SCO1132); xanthine dehydrogenase YagS FAD-binding subunit: SCF15.11 (SCO0690), 2SCG38.26c (SCO1133); xanthine dehydrogenase small subunit: 2SCK31.31 (SCO4971); xanthine dehydrogenase large subunit: 2SCK31.32 (SCO4972); xanthine dehydrogenase YagT iron-sulfur-binding subunit: SCF15.10 (SCO0689), 2SCG38.27c (SCO1134).
(2) Urate <=> 5-Hydroxyisourate. Urate + Oxygen + H2O <=> 5-Hydroxyisourate + Hydrogen peroxide (R02106, EC 1.7.3.3). Catalysed by urate oxidase: SC9G1.01 (SCO6211).
(3) 5-Hydroxyisourate <=> 5-Hydroxy-2-oxo-4-ureido-2,5-dihydro-1H-imidazole-5-carboxylate. 5-Hydroxyisourate + H2O <=> 5-Hydroxy-2-oxo-4-ureido-2,5-dihydro-1H-imidazole-5-carboxylate (R06601, EC 3.5.2.17). Catalysed by 5-hydroxyisourate hydrolase: SC2G5.31 (SCO6210).
(4) 5-Hydroxy-2-oxo-4-ureido-2,5-dihydro-1H-imidazole-5-carboxylate <=> (S)-Allantoin. 5-Hydroxy-2-oxo-4-ureido-2,5-dihydro-1H-imidazole-5-carboxylate <=> (S)-Allantoin + CO2 (R06604, EC 4.1.1.97). Catalysed by 2-oxo-4-hydroxy-4-carboxy-5-ureidoimidazoline decarboxylase: SC5G8.27c (SCO4859), SC2G5.30 (SCO6209).
(5) (S)-Allantoin <=> Allantoate. (S)-Allantoin + H2O <=> Allantoate (R02425, EC 3.5.2.5). Catalysed by allantoinase: SCAH10.12 (SCO6247).
(6) Allantoate <=> Urea. Allantoate + H2O <=> (S)-Ureidoglycolate + Urea (R02422, EC 3.5.3.4). Catalysed by allantoicase: SCAH10.13 (SCO6248).

[Pyrimidine deoxyribonucleotide biosynthesis, UDP => dTTP (module M00938, complete in this genome)]
(1) UDP <=> dUDP. Reaction R02018 (SC7E4.23c, nrdJ, SC7E4.22c), as in step 7 of module M00053.
(2) dUDP <=> dUTP. Reaction R02331 (SCC88.23c), as in step 8 of module M00053.
(3) dUTP <=> dUMP. dUTP + H2O <=> dUMP + Diphosphate (R02100, EC 3.6.1.23). Catalysed by dUTP diphosphatase: SC2E9.09 (SCO5868).
(4) dUMP <=> dTMP. 5,10-Methylenetetrahydrofolate + dUMP + NADPH + H+ <=> Tetrahydrofolate + dTMP + NADP+ (R06613, EC 2.1.1.148). Catalysed by thymidylate synthase (FAD): SC9A10.07 (SCO5743).
(5) dTMP <=> dTDP. ATP + dTMP <=> ADP + dTDP (R02094, EC 2.7.4.9). Catalysed by dTMP kinase: SCH5.05c (SCO3542).
(6) dTDP <=> dTTP. ATP + dTDP <=> ADP + dTTP (R02093, EC 2.7.4.6). Catalysed by nucleoside-diphosphate kinase: SCC88.23c.

[Adenine ribonucleotide degradation, AMP => Urate (module M00958, complete in this genome)]
(1) AMP <=> IMP. Reaction R00181. No gene is listed for this step.
(2) IMP <=> Inosine. IMP + H2O <=> Inosine + Orthophosphate (R01126, EC 3.1.3.5). Catalysed by 5'-nucleotidase: SCD84.19 (SCO4152); 5'-nucleotidase: SCE20.17c (SCO2843).
(3) From the substrate of step 1: AMP <=> Adenosine. AMP + H2O <=> Adenosine + Orthophosphate (R00183, EC 3.1.3.5). Catalysed by 5'-nucleotidase: SCD84.19; 5'-nucleotidase: SCE20.17c.
(4) Adenosine <=> Inosine. Adenosine + H2O <=> Inosine + Ammonia (R01560, EC 3.5.4.4). Catalysed by adenosine deaminase: SCD82.15c (SCO4644), 2SCK8.27 (SCO4901), SC5H1.24c (SCO7268); purine-nucleoside/S-methyl-5'-thioadenosine phosphorylase / adenosine deaminase: SC4A10.14c (SCO2081).
(5) Inosine <=> Hypoxanthine. Inosine + Orthophosphate <=> Hypoxanthine + alpha-D-Ribose 1-phosphate (R01863, EC 2.4.2.1). Catalysed by purine-nucleoside phosphorylase: SCK13.09c (SCO4917); purine-nucleoside/S-methyl-5'-thioadenosine phosphorylase / adenosine deaminase: SC4A10.14c.
(6) Hypoxanthine <=> Xanthine. Hypoxanthine + NAD+ + H2O <=> Xanthine + NADH + H+ (R01768, EC 1.17.1.4). Catalysed by xanthine dehydrogenase YagR molybdenum-binding subunit: SCF42.01, 2SCG38.25c; xanthine dehydrogenase YagS FAD-binding subunit: SCF15.11, 2SCG38.26c; xanthine dehydrogenase small subunit: 2SCK31.31; xanthine dehydrogenase large subunit: 2SCK31.32; xanthine dehydrogenase YagT iron-sulfur-binding subunit: SCF15.10, 2SCG38.27c.
(7) Xanthine <=> Urate. Reaction R02103 (SCF42.01, 2SCG38.25c, SCF15.11, 2SCG38.26c, 2SCK31.31, 2SCK31.32, SCF15.10, 2SCG38.27c), as in step 1 of module M00546.

[Menaquinone biosynthesis, futalosine pathway (module M00930, complete in this genome)]
(1) Chorismate <=> 3-[(1-Carboxyvinyl)oxy]benzoate. Chorismate <=> 3-[(1-Carboxyvinyl)oxy]benzoate + H2O (R10666, EC 4.2.1.151). Catalysed by chorismate dehydratase: SCD35.13 (SCO4506).
(2) 3-[(1-Carboxyvinyl)oxy]benzoate <=> 6-Amino-6-deoxyfutalosine. S-Adenosyl-L-methionine + 3-[(1-Carboxyvinyl)oxy]benzoate + H2O <=> 6-Amino-6-deoxyfutalosine + L-Methionine + HCO3- (R10667, EC 2.5.1.120). Catalysed by aminodeoxyfutalosine synthase: SCD69.14 (SCO4494).
(3) 6-Amino-6-deoxyfutalosine <=> Futalosine. 6-Amino-6-deoxyfutalosine + H2O <=> Futalosine + Ammonia (R10695, EC 3.5.4.40). Catalysed by aminodeoxyfutalosine deaminase: SC6A9.05 (SCO5662).
(4) Futalosine <=> Dehypoxanthine futalosine. Futalosine + H2O <=> Dehypoxanthine futalosine + Hypoxanthine (R08587, EC 3.2.2.26). Catalysed by futalosine hydrolase: SCD12A.10c (SCO4327).
(5) Dehypoxanthine futalosine <=> Cyclic dehypoxanthine futalosine. Dehypoxanthine futalosine + S-Adenosyl-L-methionine <=> Cyclic dehypoxanthine futalosine + 5'-Deoxyadenosine + L-Methionine (R08588, EC 1.21.98.1). Catalysed by cyclic dehypoxanthinyl futalosine synthase: SCD16A.33c (SCO4550).
(6) Cyclic dehypoxanthine futalosine <=> 1,4-Dihydroxy-6-naphthoate. Cyclic dehypoxanthine futalosine <=> 1,4-Dihydroxy-6-naphthoate + Glycerone (R08589, EC 4.1.99.29). Catalysed by 5,8-dihydroxy-2-naphthoate synthase: SCD12A.09c (SCO4326).

[Ornithine-ammonia cycle (module M00978, complete in this genome)]
(1) Ammonia <=> L-Glutamine. ATP + L-Glutamate + Ammonia <=> ADP + Orthophosphate + L-Glutamine (R00253, EC 6.3.1.2). Catalysed by glutamine synthetase: SCI35.35c (SCO1613), SC3H12.06 (SCO2198), SC10B7.05 (SCO2210), SC1G2.03 (SCO2241), SC6F7.15c (SCO6962).
(2) L-Glutamine <=> Carbamoyl phosphate. 2 ATP + L-Glutamine + HCO3- + H2O <=> 2 ADP + Orthophosphate + L-Glutamate + Carbamoyl phosphate (R00575, EC 6.3.5.5). Catalysed by carbamoyl-phosphate synthase large subunit: SC9C5.07c (SCO1483); carbamoyl-phosphate synthase small subunit: SC9C5.08c (SCO1484).
(3) Carbamoyl phosphate <=> L-Citrulline. Carbamoyl phosphate + L-Ornithine <=> Orthophosphate + L-Citrulline (R01398, EC 2.1.3.3). Catalysed by ornithine carbamoyltransferase: StBAC16H6.11 (SCO5976).
(4) L-Citrulline <=> N-(L-Arginino)succinate. ATP + L-Citrulline + L-Aspartate <=> AMP + Diphosphate + N-(L-Arginino)succinate (R01954, EC 6.3.4.5). Catalysed by argininosuccinate synthase: SC4G1.02 (SCO7036).
(5) N-(L-Arginino)succinate <=> L-Arginine. N-(L-Arginino)succinate <=> Fumarate + L-Arginine (R01086, EC 4.3.2.1). Catalysed by argininosuccinate lyase: SCL24.06c (SCO1570).
(6) L-Arginine <=> CO2 + Ammonia. L-Arginine + 2 H2O <=> L-Ornithine + CO2 + 2 Ammonia (R13308, EC 3.5.3.27). Catalysed by arginine dihydrolase: 2SCG58.22 (SCO1222).

[Ornithine biosynthesis, glutamate => ornithine (module M00028, complete in this genome)]
(1) L-Glutamate <=> N-Acetyl-L-glutamate. Acetyl-CoA + L-Glutamate <=> CoA + N-Acetyl-L-glutamate (R00259, EC 2.3.1.1). Catalysed by amino-acid N-acetyltransferase: SCE94.27c (SCO3376); glutamate N-acetyltransferase / amino-acid N-acetyltransferase: SCL24.15c (SCO1579); N-acetylglutamate synthase: SC9E12.19c (SCO5134).
(2) N-Acetyl-L-glutamate <=> N-Acetyl-L-glutamate 5-phosphate. ATP + N-Acetyl-L-glutamate <=> ADP + N-Acetyl-L-glutamate 5-phosphate (R02649, EC 2.7.2.8). Catalysed by acetylglutamate kinase: SCL24.14c (SCO1578).
(3) N-Acetyl-L-glutamate 5-phosphate <=> N-Acetyl-L-glutamate 5-semialdehyde. N-Acetyl-L-glutamate 5-semialdehyde + Orthophosphate + NADP+ <=> N-Acetyl-L-glutamate 5-phosphate + NADPH + H+ (R03443, EC 1.2.1.38). Catalysed by N-acetyl-gamma-glutamyl-phosphate reductase: argC (SCO1580).
(4) N-Acetyl-L-glutamate 5-semialdehyde <=> N-Acetylornithine. N-Acetylornithine + 2-Oxoglutarate <=> N-Acetyl-L-glutamate 5-semialdehyde + L-Glutamate (R02283, EC 2.6.1.11). Catalysed by acetylornithine/N-succinyldiaminopimelate aminotransferase: SCL24.13c.
(5) N-Acetylornithine <=> L-Ornithine. N-Acetylornithine + L-Glutamate <=> L-Ornithine + N-Acetyl-L-glutamate (R02282, EC 2.3.1.35). Catalysed by glutamate N-acetyltransferase / amino-acid N-acetyltransferase: SCL24.15c.

[Guanine ribonucleotide biosynthesis, IMP => GDP,GTP (module M00050, complete in this genome)]
(1) IMP <=> Xanthosine 5'-phosphate. IMP + NAD+ + H2O <=> Xanthosine 5'-phosphate + NADH + H+ (R01130, EC 1.1.1.205). Catalysed by IMP dehydrogenase: SCD63.02 (SCO4770), SCD63.03 (SCO4771).
(2) Xanthosine 5'-phosphate <=> GMP. ATP + Xanthosine 5'-phosphate + Ammonia <=> AMP + Diphosphate + GMP (R01230, EC 6.3.5.2). Catalysed by GMP synthase (glutamine-hydrolysing): SCD63.17 (SCO4785). Alternatively: ATP + Xanthosine 5'-phosphate + L-Glutamine + H2O <=> AMP + Diphosphate + GMP + L-Glutamate (R01231, EC 6.3.5.2). Catalysed by GMP synthase (glutamine-hydrolysing): SCD63.17.
(3) GMP <=> GDP. ATP + GMP <=> ADP + GDP (R00332, EC 2.7.4.8). Catalysed by guanylate kinase: SC9C5.03c (SCO1479).
(4) GDP <=> GTP. ATP + GDP <=> ADP + GTP (R00330, EC 2.7.4.6). Catalysed by nucleoside-diphosphate kinase: SCC88.23c.

[Pyrimidine ribonucleotide biosynthesis, UMP => UDP/UTP,CDP/CTP (module M00052, complete in this genome)]
(1) UMP <=> UDP. ATP + UMP <=> ADP + UDP (R00158, EC 2.7.4.22). Catalysed by uridylate kinase: pyrH (SCO5626).
(2) UDP <=> UTP. ATP + UDP <=> ADP + UTP (R00156, EC 2.7.4.6). Catalysed by nucleoside-diphosphate kinase: SCC88.23c.
(3) UTP <=> CTP. ATP + UTP + Ammonia <=> ADP + Orthophosphate + CTP (R00571, EC 6.3.4.2). Catalysed by CTP synthase: SCI51.16c (SCO1776). Alternatively: ATP + UTP + L-Glutamine + H2O <=> ADP + Orthophosphate + CTP + L-Glutamate (R00573, EC 6.3.4.2). Catalysed by CTP synthase: SCI51.16c.
(4) CTP <=> CDP. ATP + CDP <=> ADP + CTP (R00570, EC 2.7.4.6). Catalysed by nucleoside-diphosphate kinase: SCC88.23c.

[Ectoine biosynthesis, aspartate => ectoine (module M00033, complete in this genome)]
(1) L-Aspartate <=> 4-Phospho-L-aspartate. Reaction R00480 (SC66T3.26c), as in step 1 of module M00016.
(2) 4-Phospho-L-aspartate <=> L-Aspartate 4-semialdehyde. Reaction R02291 (SC8E4A.10, SC66T3.25c), as in step 2 of module M00016.
(3) L-Aspartate 4-semialdehyde <=> L-2,4-Diaminobutanoate. L-Glutamate + L-Aspartate 4-semialdehyde <=> 2-Oxoglutarate + L-2,4-Diaminobutanoate (R06977, EC 2.6.1.76). Catalysed by diaminobutyrate-2-oxoglutarate transaminase: SCI39.12 (SCO1865), SC4H2.20 (SCO5799).
(4) L-2,4-Diaminobutanoate <=> N(gamma)-Acetyldiaminobutyrate. L-2,4-Diaminobutanoate + Acetyl-CoA <=> N(gamma)-Acetyldiaminobutyrate + CoA (R06978, EC 2.3.1.178). Catalysed by L-2,4-diaminobutyric acid acetyltransferase: SCI39.11 (SCO1864).
(5) N(gamma)-Acetyldiaminobutyrate <=> Ectoine. N(gamma)-Acetyldiaminobutyrate <=> H2O + Ectoine (R06979, EC 4.2.1.108). Catalysed by L-ectoine synthase: SCI39.13 (SCO1866).

[Pantothenate biosynthesis, valine/L-aspartate => pantothenate (module M00119, complete in this genome)]
(1) L-Valine <=> 3-Methyl-2-oxobutanoic acid. Reaction R01214 (SCL11.02c, ilvE), as in step 5 of module M00019.
(2) 3-Methyl-2-oxobutanoic acid <=> 2-Dehydropantoate. 5,10-Methylenetetrahydrofolate + 3-Methyl-2-oxobutanoic acid + H2O <=> Tetrahydrofolate + 2-Dehydropantoate (R01226, EC 2.1.2.11). Catalysed by 3-methyl-2-oxobutanoate hydroxymethyltransferase: panB (SCO2256).
(3) 2-Dehydropantoate <=> (R)-Pantoate. (R)-Pantoate + NADP+ <=> 2-Dehydropantoate + NADPH + H+ (R02472, EC 1.1.1.169). Catalysed by 2-dehydropantoate 2-reductase: SCF76.02c (SCO0462), SC4B5.12c (SCO6562).
(4) New starting compound: L-Aspartate <=> beta-Alanine. L-Aspartate <=> beta-Alanine + CO2 (R00489, EC 4.1.1.11, 4.1.1.15). Catalysed by aspartate 1-decarboxylase: SCBAC19F3.05c (SCO0978); glutamate decarboxylase: SCE9.23 (SCO3416).
(5) (R)-Pantoate + beta-Alanine <=> Pantothenate. ATP + (R)-Pantoate + beta-Alanine <=> AMP + Diphosphate + Pantothenate (R02473, EC 6.3.2.1). Catalysed by pantoate--beta-alanine ligase: SCE94.34c (SCO3383).

[Coenzyme A biosynthesis, pantothenate => CoA (module M00120, complete in this genome)]
(1) Pantothenate <=> D-4'-Phosphopantothenate. ATP + Pantothenate <=> ADP + D-4'-Phosphopantothenate (R03018, EC 2.7.1.33). Catalysed by type I pantothenate kinase: coaA (SCO4738); type III pantothenate kinase: SCE94.31c (SCO3380).
(2) D-4'-Phosphopantothenate <=> (R)-4'-Phosphopantothenoyl-L-cysteine. CTP + D-4'-Phosphopantothenate + L-Cysteine <=> CMP + Diphosphate + (R)-4'-Phosphopantothenoyl-L-cysteine (R04231, EC 6.3.2.5). Catalysed by phosphopantothenoylcysteine decarboxylase / phosphopantothenate---cysteine ligase: SCL6.34c (SCO1477).
(3) (R)-4'-Phosphopantothenoyl-L-cysteine <=> Pantetheine 4'-phosphate. (R)-4'-Phosphopantothenoyl-L-cysteine <=> Pantetheine 4'-phosphate + CO2 (R03269, EC 4.1.1.36). Catalysed by phosphopantothenoylcysteine decarboxylase / phosphopantothenate---cysteine ligase: SCL6.34c.
(4) Pantetheine 4'-phosphate <=> Dephospho-CoA. ATP + Pantetheine 4'-phosphate <=> Diphosphate + Dephospho-CoA (R03035, EC 2.7.7.3). Catalysed by pantetheine-phosphate adenylyltransferase: SC7A1.12 (SCO5568).
(5) Dephospho-CoA <=> CoA. ATP + Dephospho-CoA <=> ADP + CoA (R00130, EC 2.7.1.24). Catalysed by dephospho-CoA kinase: SC7H2.10c (SCO1996).

[Biotin biosynthesis, pimeloyl-ACP/CoA => biotin (module M00123, complete in this genome)]
(1) Pimeloyl-[acyl-carrier protein] <=> 8-Amino-7-oxononanoate. Pimeloyl-[acyl-carrier protein] + L-Alanine <=> 8-Amino-7-oxononanoate + Acyl-carrier protein + CO2 (R10124, EC 2.3.1.47). Catalysed by 8-amino-7-oxononanoate synthase: bioF (SCO1243).
(2) New starting compound: Pimeloyl-CoA <=> 8-Amino-7-oxononanoate. Pimeloyl-CoA + L-Alanine <=> 8-Amino-7-oxononanoate + CoA + CO2 (R03210, EC 2.3.1.47). Catalysed by 8-amino-7-oxononanoate synthase: bioF.
(3) 8-Amino-7-oxononanoate <=> 7,8-Diaminononanoate. S-Adenosyl-L-methionine + 8-Amino-7-oxononanoate <=> S-Adenosyl-4-methylthio-2-oxobutanoate + 7,8-Diaminononanoate (R03231, EC 2.6.1.62). Catalysed by adenosylmethionine---8-amino-7-oxononanoate aminotransferase: bioA (SCO1245).
(4) 7,8-Diaminononanoate <=> Dethiobiotin. ATP + 7,8-Diaminononanoate + CO2 <=> ADP + Orthophosphate + Dethiobiotin (R03182, EC 6.3.3.3). Catalysed by dethiobiotin synthetase: bioD (SCO1246).
(5) Dethiobiotin <=> Biotin. Dethiobiotin + Sulfur donor + 2 S-Adenosyl-L-methionine + 2 e- + 2 H+ <=> Biotin + 2 L-Methionine + 2 5'-Deoxyadenosine (R01078, EC 2.8.1.6). Catalysed by biotin synthase: bioB (SCO1244).

[GABA (gamma-Aminobutyrate) shunt (module M00027, complete in this genome)]
(1) L-Glutamate <=> 4-Aminobutanoate. L-Glutamate <=> 4-Aminobutanoate + CO2 (R00261, EC 4.1.1.15). Catalysed by glutamate decarboxylase: SCE9.23.
(2) 4-Aminobutanoate <=> Succinate semialdehyde. 4-Aminobutanoate + 2-Oxoglutarate <=> Succinate semialdehyde + L-Glutamate (R01648, EC 2.6.1.19). Catalysed by 4-aminobutyrate aminotransferase: SC3C8.31 (SCO6412), SC2C3.01 (SCO7034); 4-aminobutyrate aminotransferase / (S)-3-amino-2-methylpropionate transaminase / 5-aminovalerate transaminase: gabT (SCO5676).
(3) Succinate semialdehyde <=> Succinate. Succinate semialdehyde + NAD+ + H2O <=> Succinate + NADH + H+ (R00713, EC 1.2.1.16). Catalysed by succinate-semialdehyde dehydrogenase / glutarate-semialdehyde dehydrogenase: 2SCG58.04 (SCO1204), SCD63.12 (SCO4780), SC4G1.01 (SCO7035). Alternatively: Succinate semialdehyde + NADP+ + H2O <=> Succinate + NADPH + H+ (R00714, EC 1.2.1.16, 1.2.1.79). Catalysed by succinate-semialdehyde dehydrogenase / glutarate-semialdehyde dehydrogenase: 2SCG58.04, SCD63.12, SC4G1.01.

[Methionine degradation (module M00035, complete in this genome)]
(1) L-Methionine <=> S-Adenosyl-L-methionine. Orthophosphate + Diphosphate + S-Adenosyl-L-methionine <=> ATP + L-Methionine + H2O (R00177, EC 2.5.1.6). Catalysed by S-adenosylmethionine synthetase: SCL6.33c (SCO1476).
(2) S-Adenosyl-L-methionine <=> S-Adenosyl-L-homocysteine. S-Adenosyl-L-methionine + DNA cytosine <=> S-Adenosyl-L-homocysteine + 5-Methylcytosine in DNA (R04858, EC 2.1.1.37). Catalysed by DNA (cytosine-5)-methyltransferase 1: SC3D9.12c (SCO6844).
(3) S-Adenosyl-L-homocysteine <=> L-Homocysteine. S-Adenosyl-L-homocysteine + H2O <=> Adenosine + L-Homocysteine (R00192, EC 3.13.2.1). Catalysed by adenosylhomocysteinase: SCE34.04c (SCO3023).
(4) L-Serine + L-Homocysteine <=> L-Cystathionine. L-Serine + L-Homocysteine <=> L-Cystathionine + H2O (R01290, EC 4.2.1.22). Catalysed by cystathionine beta-synthase: SCE25.18c (SCO3077).

[Adenine ribonucleotide biosynthesis, IMP => ADP,ATP (module M00049, complete in this genome)]
(1) IMP <=> N6-(1,2-Dicarboxyethyl)-AMP. GTP + IMP + L-Aspartate <=> GDP + Orthophosphate + N6-(1,2-Dicarboxyethyl)-AMP (R01135, EC 6.3.4.4). Catalysed by adenylosuccinate synthase: SCH10.07c (SCO3629).
(2) N6-(1,2-Dicarboxyethyl)-AMP <=> AMP. N6-(1,2-Dicarboxyethyl)-AMP <=> Fumarate + AMP (R01083, EC 4.3.2.2). Catalysed by adenylosuccinate lyase: purB.
(3) AMP <=> ADP. ATP + AMP <=> 2 ADP (R00127, EC 2.7.4.3). Catalysed by adenylate kinase: SCD31.48 (SCO4723).
(4) ADP <=> ATP. ATP + NDP <=> ADP + Nucleoside triphosphate (R00331, EC 2.7.4.6). Catalysed by nucleoside-diphosphate kinase: SCC88.23c.

[Assimilatory sulfate reduction, sulfate => H2S (module M00176, complete in this genome)]
(1) Sulfate <=> Adenylyl sulfate. ATP + Sulfate <=> Diphosphate + Adenylyl sulfate (R00529, EC 2.7.7.4). Catalysed by sulfate adenylyltransferase subunit 1: SCBAC1A6.21c (SCO6097); sulfate adenylyltransferase subunit 2: SCBAC1A6.22c (SCO6098).
(2) Adenylyl sulfate <=> 3'-Phosphoadenylyl sulfate. ATP + Adenylyl sulfate <=> ADP + 3'-Phosphoadenylyl sulfate (R00509, EC 2.7.1.25). Catalysed by adenylylsulfate kinase: SCBAC1A6.23c (SCO6099).
(3) 3'-Phosphoadenylyl sulfate <=> Sulfite. Thioredoxin + 3'-Phosphoadenylyl sulfate <=> Thioredoxin disulfide + Sulfite + Adenosine 3',5'-bisphosphate (R02021, EC 1.8.4.8). Catalysed by phosphoadenosine phosphosulfate reductase: SCBAC1A6.24c (SCO6100).
(4) Sulfite <=> Hydrogen sulfide. Hydrogen sulfide + 6 Oxidized ferredoxin + 3 H2O <=> Sulfite + 6 Reduced ferredoxin + 6 H+ (R00859, EC 1.8.7.1). Catalysed by sulfite reductase (ferredoxin): SCBAC1A6.26c (SCO6102).

[UDP-Glc biosynthesis, Glc => UDP-Glc (module M00549, complete in this genome)]
(1) alpha-D-Glucose <=> alpha-D-Glucose 6-phosphate. Reaction R01786 (SCG22.23c, SCD95A.18c, SCAH10.25, SC6E10.20c, SCBAC1A6.34c), as in step 1 of module M00001. Alternatively: Reaction R02189 (SCBAC20F6.02), as in step 1 of module M00001.
(2) alpha-D-Glucose 6-phosphate <=> D-Glucose 1-phosphate. D-Glucose 1-phosphate <=> alpha-D-Glucose 6-phosphate (R00959, EC 5.4.2.2). Catalysed by phosphoglucomutase: pgm (SCO7443).
(3) D-Glucose 1-phosphate <=> UDP-glucose. UTP + D-Glucose 1-phosphate <=> Diphosphate + UDP-glucose (R00289, EC 2.7.7.9). Catalysed by UTP--glucose-1-phosphate uridylyltransferase: gtaB (SCO3182).

[Glycine cleavage system (module M00621, complete in this genome)]
(1) Glycine + Lipoylprotein <=> [Protein]-S8-aminomethyldihydrolipoyllysine + CO2 (R03425, EC 1.4.4.2). Catalysed by glycine cleavage system P protein (glycine dehydrogenase): SC10A9.20c (SCO1378).
(2) [Protein]-S8-aminomethyldihydrolipoyllysine + Tetrahydrofolate <=> Dihydrolipoylprotein + 5,10-Methylenetetrahydrofolate + Ammonia (R04125, EC 2.1.2.10). Catalysed by glycine cleavage system T protein (aminomethyltransferase): gcvT (SCO5472).
(3) Dihydrolipoylprotein <=> Lipoylprotein. Dihydrolipoylprotein + NAD+ <=> Lipoylprotein + NADH + H+ (R03815, EC 1.8.1.4). Catalysed by dihydrolipoyl dehydrogenase: SC5F7.21.
(4) From the substrate of step 2: Glycine + Tetrahydrofolate <=> Ammonia + 5,10-Methylenetetrahydrofolate. Glycine + Tetrahydrofolate + NAD+ <=> 5,10-Methylenetetrahydrofolate + Ammonia + CO2 + NADH + H+ (R01221, EC 1.4.1.27). Catalysed by glycine cleavage system P protein (glycine dehydrogenase): SC10A9.20c; dihydrolipoyl dehydrogenase: SC5F7.21; glycine cleavage system T protein (aminomethyltransferase): gcvT; glycine cleavage system H protein: gcvH (SCO5471).

[Galactose degradation, Leloir pathway, galactose => alpha-D-glucose-1P (module M00632, complete in this genome)]
(1) D-Galactose <=> alpha-D-Galactose (R10619, EC 5.1.3.3). Catalysed by aldose 1-epimerase: SC4A7.21 (SCO2393), SC4A7.35 (SCO2407), SCH1029c1 (SCO3651).
(2) alpha-D-Galactose <=> alpha-D-Galactose 1-phosphate. ATP + alpha-D-Galactose <=> ADP + alpha-D-Galactose 1-phosphate (R01092, EC 2.7.1.6). Catalysed by galactokinase: SCE66.15c (SCO3136).
(3) alpha-D-Galactose 1-phosphate + UDP-glucose <=> UDP-alpha-D-galactose + D-Glucose 1-phosphate. UDP-glucose + alpha-D-Galactose 1-phosphate <=> D-Glucose 1-phosphate + UDP-alpha-D-galactose (R00955, EC 2.7.7.12). Catalysed by UDPglucose--hexose-1-phosphate uridylyltransferase: SCE66.17c (SCO3138).
(4) UDP-alpha-D-galactose <=> UDP-glucose. UDP-glucose <=> UDP-alpha-D-galactose (R00291, EC 5.1.3.2). Catalysed by UDP-glucose 4-epimerase: SCE50.16 (SCO2988), SCE66.16c (SCO3137), SCE68.24c (SCO3326).

[Leucine biosynthesis, 2-oxoisovalerate => 2-oxoisocaproate (module M00432, complete in this genome)]
(1) 3-Methyl-2-oxobutanoic acid + Acetyl-CoA <=> alpha-Isopropylmalate. alpha-Isopropylmalate + CoA <=> Acetyl-CoA + 3-Methyl-2-oxobutanoic acid + H2O (R01213, EC 2.3.3.13). Catalysed by 2-isopropylmalate synthase: SCC121.31c (SCO2528), SC1C2.10 (SCO5529).
(2) alpha-Isopropylmalate => (2R,3S)-3-Isopropylmalate. alpha-Isopropylmalate <=> 2-Isopropylmaleate + H2O (R03968, EC 4.2.1.33). Catalysed by 3-isopropylmalate/(R)-2-methylmalate dehydratase large subunit: leuC (SCO5553); 3-isopropylmalate/(R)-2-methylmalate dehydratase small subunit: leuD (SCO5554). Then: (2R,3S)-3-Isopropylmalate <=> 2-Isopropylmaleate + H2O (R04001, EC 4.2.1.33). Catalysed by 3-isopropylmalate/(R)-2-methylmalate dehydratase large subunit: leuC; 3-isopropylmalate/(R)-2-methylmalate dehydratase small subunit: leuD.
(3) (2R,3S)-3-Isopropylmalate <=> 4-Methyl-2-oxopentanoate. (2R,3S)-3-Isopropylmalate + NAD+ <=> (2S)-2-Isopropyl-3-oxosuccinate + NADH + H+ (R04426, EC 1.1.1.85). Catalysed by 3-isopropylmalate dehydrogenase: leuB (SCO5522). Then: 4-Methyl-2-oxopentanoate + CO2 <=> (2S)-2-Isopropyl-3-oxosuccinate (R01652). Non-enzymatic.

[Lipoic acid biosynthesis, plants and bacteria, octanoyl-ACP => dihydrolipoyl-E2/H (module M00881, complete in this genome)]
(1) Octanoyl-[acp] <=> [Lipoyl-carrier protein E2]-N6-octanoyl-L-lysine. Octanoyl-[acp] + Lipoyl-carrier protein E2 <=> [Lipoyl-carrier protein E2]-N6-octanoyl-L-lysine + Acyl-carrier protein (R12427, EC 2.3.1.181). Catalysed by lipoyl(octanoyl) transferase: SC5F7.08 (SCO2193).
(2) [Lipoyl-carrier protein E2]-N6-octanoyl-L-lysine <=> Enzyme N6-(dihydrolipoyl)lysine. [Lipoyl-carrier protein E2]-N6-octanoyl-L-lysine + [Fe-S] cluster scaffold protein carrying a [4Fe-4S]2+ cluster + 2 S-Adenosyl-L-methionine + 2 Reduced [2Fe-2S] ferredoxin + 8 H+ <=> Enzyme N6-(dihydrolipoyl)lysine + [Fe-S] cluster scaffold protein + 2 Hydrogen sulfide + 4 Fe2+ + 2 L-Methionine + 2 5'-Deoxyadenosine + 2 Oxidized [2Fe-2S] ferredoxin (R12423, EC 2.8.1.8). Catalysed by lipoyl synthase: SC5F7.07 (SCO2194).
(3) From the substrate of step 1: Octanoyl-[acp] <=> [Glycine cleavage system H]-N6-octanoyl-L-lysine. Octanoyl-[acp] + Glycine cleavage system H <=> [Glycine cleavage system H]-N6-octanoyl-L-lysine + Acyl-carrier protein (R12428, EC 2.3.1.181). Catalysed by lipoyl(octanoyl) transferase: SC5F7.08.
(4) [Glycine cleavage system H]-N6-octanoyl-L-lysine <=> Dihydrolipoylprotein. [Glycine cleavage system H]-N6-octanoyl-L-lysine + [Fe-S] cluster scaffold protein carrying a [4Fe-4S]2+ cluster + 2 S-Adenosyl-L-methionine + 2 Reduced [2Fe-2S] ferredoxin + 8 H+ <=> Dihydrolipoylprotein + [Fe-S] cluster scaffold protein + 2 Hydrogen sulfide + 4 Fe2+ + 2 L-Methionine + 2 5'-Deoxyadenosine + 2 Oxidized [2Fe-2S] ferredoxin (R12424, EC 2.8.1.8). Catalysed by lipoyl synthase: SC5F7.07.

[Proline metabolism (module M00972, complete in this genome)]
(1) L-Ornithine <=> L-Glutamate 5-semialdehyde. L-Ornithine + 2-Oxoglutarate <=> L-Glutamate 5-semialdehyde + L-Glutamate (R00667, EC 2.6.1.13). Catalysed by ornithine--oxo-acid transaminase: rocD (SCO1223), SC6A5.18 (SCO6769).
(2) L-Glutamate 5-semialdehyde <=> (S)-1-Pyrroline-5-carboxylate. L-Glutamate 5-semialdehyde <=> (S)-1-Pyrroline-5-carboxylate + H2O (R03314). Non-enzymatic.
(3) (S)-1-Pyrroline-5-carboxylate <=> L-Proline. L-Proline + NAD+ <=> (S)-1-Pyrroline-5-carboxylate + NADH + H+ (R01248, EC 1.5.1.2). Catalysed by pyrroline-5-carboxylate reductase: SCE7.04c (SCO3337). Alternatively: L-Proline + NADP+ <=> (S)-1-Pyrroline-5-carboxylate + NADPH + H+ (R01251, EC 1.5.1.2). Catalysed by pyrroline-5-carboxylate reductase: SCE7.04c.
(4) L-Proline <=> (S)-1-Pyrroline-5-carboxylate. L-Proline + Quinone <=> (S)-1-Pyrroline-5-carboxylate + Hydroquinone (R01253, EC 1.5.5.2). Catalysed by proline dehydrogenase: SC8D9.31 (SCO5519).

[Serine biosynthesis, glycerate-3P => serine (module M00020, complete in this genome)]
(1) 3-Phospho-D-glycerate <=> 3-Phosphonooxypyruvate. 3-Phospho-D-glycerate + NAD+ <=> 3-Phosphonooxypyruvate + NADH + H+ (R01513, EC 1.1.1.95). Catalysed by D-3-phosphoglycerate dehydrogenase / 2-oxoglutarate reductase: SCE65.14c (SCO3478), serA (SCO5515).
(2) 3-Phosphonooxypyruvate <=> O-Phospho-L-serine. O-Phospho-L-serine + 2-Oxoglutarate <=> 3-Phosphonooxypyruvate + L-Glutamate (R04173, EC 2.6.1.52). Catalysed by phosphoserine aminotransferase: SCD19.21c (SCO4366).
(3) O-Phospho-L-serine <=> L-Serine. O-Phospho-L-serine + H2O <=> L-Serine + Orthophosphate (R00582, EC 3.1.3.3). Catalysed by phosphoserine phosphatase: SCI28.02 (SCO1808).

[C10-C20 isoprenoid biosynthesis, bacteria (module M00364, complete in this genome)]
(1) Dimethylallyl diphosphate + Isopentenyl diphosphate <=> Geranyl diphosphate. Dimethylallyl diphosphate + Isopentenyl diphosphate <=> Diphosphate + Geranyl diphosphate (R01658, EC 2.5.1.1). Catalysed by geranylgeranyl diphosphate synthase, type I: SCJ1.34 (SCO0185), SCF73.12c (SCO0565), SC8B3.02c (SCO0568), gtr (SCO5250), SC6A5.12 (SCO6763).
(2) Geranyl diphosphate + Isopentenyl diphosphate <=> trans,trans-Farnesyl diphosphate. Geranyl diphosphate + Isopentenyl diphosphate <=> Diphosphate + trans,trans-Farnesyl diphosphate (R02003, EC 2.5.1.10). Catalysed by geranylgeranyl diphosphate synthase, type I: SCJ1.34, SCF73.12c, SC8B3.02c, gtr, SC6A5.12.
(3) trans,trans-Farnesyl diphosphate + Isopentenyl diphosphate <=> Geranylgeranyl diphosphate. trans,trans-Farnesyl diphosphate + Isopentenyl diphosphate <=> Diphosphate + Geranylgeranyl diphosphate (R02061, EC 2.5.1.29). Catalysed by geranylgeranyl diphosphate synthase, type I: SCJ1.34, SCF73.12c, SC8B3.02c, gtr, SC6A5.12.

[Proline biosynthesis, glutamate => proline (module M00015, complete in this genome)]
(1) L-Glutamate <=> L-Glutamyl 5-phosphate. ATP + L-Glutamate <=> ADP + L-Glutamyl 5-phosphate (R00239, EC 2.7.2.11). Catalysed by glutamate 5-kinase: proB (SCO2587).
(2) L-Glutamyl 5-phosphate <=> L-Glutamate 5-semialdehyde. L-Glutamate 5-semialdehyde + Orthophosphate + NADP+ <=> L-Glutamyl 5-phosphate + NADPH + H+ (R03313, EC 1.2.1.41). Catalysed by glutamate-5-semialdehyde dehydrogenase: proA (SCO2585).
(3) L-Glutamate 5-semialdehyde <=> (S)-1-Pyrroline-5-carboxylate. L-Glutamate 5-semialdehyde <=> (S)-1-Pyrroline-5-carboxylate + H2O (R03314). Non-enzymatic.
(4) (S)-1-Pyrroline-5-carboxylate <=> L-Proline. Reaction R01251 (SCE7.04c), as in step 3 of module M00972.

[Propanoyl-CoA metabolism, propanoyl-CoA => succinyl-CoA (module M00741, complete in this genome)]
(1) Propanoyl-CoA <=> (S)-Methylmalonyl-CoA. ATP + Propanoyl-CoA + HCO3- <=> ADP + Orthophosphate + (S)-Methylmalonyl-CoA (R01859, EC 6.4.1.3). Catalysed by acetyl-CoA/propionyl-CoA/long-chain acyl-CoA carboxylase, biotin carboxylase, biotin carboxyl carrier protein: SCK13.13c (SCO4921), SCAH10.36c (SCO6271); propionyl-CoA/long-chain acyl-CoA carboxylase carboxyl transferase subunit: SCK13.18c (SCO4926); acyl-CoA carboxylase epsilon subunit: SCK13.17c (SCO4925).
(2) (S)-Methylmalonyl-CoA <=> (R)-Methylmalonyl-CoA. (R)-Methylmalonyl-CoA <=> (S)-Methylmalonyl-CoA (R02765, EC 5.1.99.1). Catalysed by methylmalonyl-CoA/ethylmalonyl-CoA epimerase: SC8F4.02c (SCO5398).
(3) (R)-Methylmalonyl-CoA <=> Succinyl-CoA (R00833, EC 5.4.99.2). Catalysed by methylmalonyl-CoA mutase, N-terminal domain: SCK20.10 (SCO4869), mutA (SCO6832); methylmalonyl-CoA mutase, C-terminal domain: SC3D9.01 (SCO6833).

[Dissimilatory nitrate reduction, nitrate => ammonia (module M00530, complete in this genome)]
(1) Nitrate <=> Nitrite. Nitrite + Acceptor + H2O <=> Nitrate + Reduced acceptor (R00798, EC 1.7.99.-). Catalysed by assimilatory nitrate reductase electron transfer subunit: SC7A8.25 (SCO2486); nitrate reductase / nitrite oxidoreductase, alpha subunit: narG2 (SCO0216), narG3 (SCO4947), narG (SCO6535); nitrate reductase / nitrite oxidoreductase, beta subunit: narH2 (SCO0217), narH3 (SCO4948), narH (SCO6534); assimilatory nitrate reductase catalytic subunit: SC7A8.12 (SCO2473); nitrate reductase gamma subunit: narI2 (SCO0219), narI3 (SCO4950), narI (SCO6532). Alternatively: Nitrate + Hydroquinone <=> Nitrite + Quinone + H2O (R09497, EC 1.7.5.1). Catalysed by nitrate reductase / nitrite oxidoreductase, alpha subunit: narG2, narG3, narG; nitrate reductase / nitrite oxidoreductase, beta subunit: narH2, narH3, narH; nitrate reductase gamma subunit: narI2, narI3, narI.
(2) Nitrite <=> Ammonia. Ammonia + 3 NAD+ + 2 H2O <=> Nitrite + 3 NADH + 3 H+ (R00787, EC 1.7.1.15). Catalysed by nitrite reductase (NADH) large subunit: SC7A8.26 (SCO2487); nitrite reductase (NADH) small subunit: SC7A8.27 (SCO2488).

[Pyruvate oxidation, pyruvate => acetyl-CoA (module M00307, complete in this genome)]
(1) Pyruvate + Thiamin diphosphate => 2-(alpha-Hydroxyethyl)thiamine diphosphate. Pyruvate + Thiamin diphosphate <=> 2-(alpha-Hydroxyethyl)thiamine diphosphate + CO2 (R00014, EC 1.2.4.1, 2.2.1.6). Catalysed by pyruvate dehydrogenase E1 component subunit alpha: 2SCG18.17c (SCO1270); pyruvate dehydrogenase E1 component: SC5F7.18 (SCO2183), SCC8A.29 (SCO2371), SC4B10.25c (SCO7124); acetolactate synthase I/II/III large subunit: SCC57A.40c, SC8D9.24; acetolactate synthase I/III small subunit: SC8D9.25.
(2) 2-(alpha-Hydroxyethyl)thiamine diphosphate + Enzyme N6-(lipoyl)lysine <=> [Dihydrolipoyllysine-residue acetyltransferase] S-acetyldihydrolipoyllysine + Thiamin diphosphate (R03270, EC 1.2.4.1). Catalysed by pyruvate dehydrogenase E1 component subunit alpha: 2SCG18.17c; pyruvate dehydrogenase E1 component: SC5F7.18, SCC8A.29, SC4B10.25c.
